Lipoate Biosynthesis and Incorporation I (SMP0351329, PW357118)

Organism: Escherichia coli 536
Category: Metabolite Pathway / Metabolic
Propagated by homology from SMP0002119

Description
Lipoate is an essential cofactor for key enzymes of oxidative metabolism. Mechanism of lipoate biosynthesis is similar to biotin biosynthesis. Octanoyltransferase facilitates the tranfer of octanoate moiety from octanoate-ACP to particular lysyl residues in lipoate-dependent enzymes. This process regenerates the acyl-carrier in the process, and create an octanylated domains in lipoate-dependent enzymes. Lipoyl synthase combines with S-adenosyl-L-methionine to generate an active lipoylated domain by converting the octanoyl side chain to an active lipoyl. Lipoyl synthase also split S-Adenosyl methionine (AdoMet) into 5'-deoxyadenosyl radical (later becomes 5'-deoxyadenosine by abstracting a hydrogen from a C-H bond) and L-methionine. L-methionine will undergo S-Adenosyl-L-Methionine Biosynthesis.

References
PMID 8444795, PMID 8905232, PMID 9278503, PMID 15157071, PMID 1577793